A KEGG organism pathway
Organism: Histoplasma mississippiense (Eukaryotes > Fungi > Ascomycetes > Eurotiomycetes)
Genes are placed on KEGG's reference pathway by orthology. The organism may not use every step.

Reaction sequence 1
1. Pyruvate => (S)-2-Acetolactate. (S)-2-Acetolactate + CO2 <=> 2 Pyruvate (R00226, EC 2.2.1.6). Catalysed by acetolactate synthase I/II/III large subunit: HCAG_00104; acetolactate synthase I/III small subunit: HCAG_05584.
2. (S)-2-Acetolactate <=> 3-Hydroxy-3-methyl-2-oxobutanoic acid (R05071, EC 1.1.1.86). Catalysed by ketol-acid reductoisomerase: HCAG_08890.
3. 3-Hydroxy-3-methyl-2-oxobutanoic acid => (R)-2,3-Dihydroxy-3-methylbutanoate. (R)-2,3-Dihydroxy-3-methylbutanoate + NADP+ <=> 3-Hydroxy-3-methyl-2-oxobutanoic acid + NADPH + H+ (R04440, EC 1.1.1.86). Catalysed by ketol-acid reductoisomerase: HCAG_08890.
- Alternative to steps 2-3: (S)-2-Acetolactate => (R)-2,3-Dihydroxy-3-methylbutanoate. (R)-2,3-Dihydroxy-3-methylbutanoate + NADP+ <=> (S)-2-Acetolactate + NADPH + H+ (R04439, EC 1.1.1.86). Catalysed by ketol-acid reductoisomerase: HCAG_08890.
4. (R)-2,3-Dihydroxy-3-methylbutanoate => 3-Methyl-2-oxobutanoic acid. (R)-2,3-Dihydroxy-3-methylbutanoate <=> 3-Methyl-2-oxobutanoic acid + H2O (R04441, EC 4.2.1.9). Catalysed by dihydroxy-acid dehydratase: HCAG_04000, HCAG_04577.
5. 3-Methyl-2-oxobutanoic acid <=> L-Valine. L-Valine + 2-Oxoglutarate <=> 3-Methyl-2-oxobutanoic acid + L-Glutamate (R01214, EC 2.6.1.42). Catalysed by branched-chain amino acid aminotransferase: HCAG_03302, HCAG_08945.
6. New starting compound: 2-Oxobutanoate => (S)-2-Aceto-2-hydroxybutanoate. Pyruvate + 2-Oxobutanoate <=> (S)-2-Aceto-2-hydroxybutanoate + CO2 (R08648, EC 2.2.1.6). Catalysed by acetolactate synthase I/II/III large subunit: HCAG_00104; acetolactate synthase I/III small subunit: HCAG_05584.
7. (S)-2-Aceto-2-hydroxybutanoate <=> (R)-3-Hydroxy-3-methyl-2-oxopentanoate (R05069, EC 1.1.1.86). Catalysed by ketol-acid reductoisomerase: HCAG_08890.
8. (R)-3-Hydroxy-3-methyl-2-oxopentanoate => (R)-2,3-Dihydroxy-3-methylpentanoate. (R)-2,3-Dihydroxy-3-methylpentanoate + NADP+ <=> (R)-3-Hydroxy-3-methyl-2-oxopentanoate + NADPH + H+ (R05068, EC 1.1.1.86). Catalysed by ketol-acid reductoisomerase: HCAG_08890.
9. (R)-2,3-Dihydroxy-3-methylpentanoate => (S)-3-Methyl-2-oxopentanoic acid. (R)-2,3-Dihydroxy-3-methylpentanoate <=> (S)-3-Methyl-2-oxopentanoic acid + H2O (R05070, EC 4.2.1.9). Catalysed by dihydroxy-acid dehydratase: HCAG_04000, HCAG_04577.
10. (S)-3-Methyl-2-oxopentanoic acid <=> L-Isoleucine. L-Isoleucine + 2-Oxoglutarate <=> (S)-3-Methyl-2-oxopentanoic acid + L-Glutamate (R02199, EC 2.6.1.42). Catalysed by branched-chain amino acid aminotransferase: HCAG_03302, HCAG_08945.

Reaction sequence 2 (genes listed for only part of it)
1. L-Aspartate => 4-Phospho-L-aspartate. ATP + L-Aspartate <=> ADP + 4-Phospho-L-aspartate (R00480, EC 2.7.2.4). Catalysed by aspartate kinase: HCAG_03101.
2. 4-Phospho-L-aspartate => L-Aspartate 4-semialdehyde. L-Aspartate 4-semialdehyde + Orthophosphate + NADP+ <=> 4-Phospho-L-aspartate + NADPH + H+ (R02291, EC 1.2.1.11). Catalysed by aspartate-semialdehyde dehydrogenase: HCAG_02124.
3. L-Aspartate 4-semialdehyde => L-Homoserine. L-Homoserine + NAD+ <=> L-Aspartate 4-semialdehyde + NADH + H+ (R01773, EC 1.1.1.3). Catalysed by homoserine dehydrogenase: HCAG_00014. Alternatively: L-Homoserine + NADP+ <=> L-Aspartate 4-semialdehyde + NADPH + H+ (R01775, EC 1.1.1.3). Catalysed by homoserine dehydrogenase: HCAG_00014.
4. L-Homoserine => O-Succinyl-L-homoserine. Succinyl-CoA + L-Homoserine <=> CoA + O-Succinyl-L-homoserine (R01777, EC 2.3.1.46). Catalysed by homoserine O-acetyltransferase/O-succinyltransferase: HCAG_01437.
5. O-Succinyl-L-homoserine => L-Cystathionine. O-Succinyl-L-homoserine + L-Cysteine <=> L-Cystathionine + Succinate (R03260, EC 2.5.1.48). Catalysed by cystathionine gamma-synthase: HCAG_03540.
6. From the product of step 3: L-Homoserine => O-Phospho-L-homoserine. Reaction R01771. No gene is listed for this step.
7. O-Phospho-L-homoserine => L-Cystathionine. Reaction R13363. No gene is listed for this step.
8. L-Cystathionine => L-Homocysteine. L-Cystathionine + H2O <=> L-Homocysteine + Ammonia + Pyruvate (R01286, EC 4.4.1.13). Catalysed by cysteine-S-conjugate beta-lyase: HCAG_08029.
9. L-Homocysteine => L-Methionine. 5-Methyltetrahydropteroyltri-L-glutamate + L-Homocysteine <=> Tetrahydropteroyltri-L-glutamate + L-Methionine (R04405, EC 2.1.1.14). Catalysed by 5-methyltetrahydropteroyltriglutamate--homocysteine methyltransferase: HCAG_05565.

Reaction sequence 3
1. Phosphoenolpyruvate + D-Erythrose 4-phosphate => 2-Dehydro-3-deoxy-D-arabino-heptonate 7-phosphate. Phosphoenolpyruvate + D-Erythrose 4-phosphate + H2O <=> 2-Dehydro-3-deoxy-D-arabino-heptonate 7-phosphate + Orthophosphate (R01826, EC 2.5.1.54). Catalysed by 3-deoxy-7-phosphoheptulonate synthase: HCAG_03270, HCAG_06194, HCAG_08116.
2. 2-Dehydro-3-deoxy-D-arabino-heptonate 7-phosphate => 3-Dehydroquinate. 2-Dehydro-3-deoxy-D-arabino-heptonate 7-phosphate <=> 3-Dehydroquinate + Orthophosphate (R03083, EC 4.2.3.4). Catalysed by pentafunctional AROM polypeptide: HCAG_06699.
3. 3-Dehydroquinate => 3-Dehydroshikimate. 3-Dehydroquinate <=> 3-Dehydroshikimate + H2O (R03084, EC 4.2.1.10). Catalysed by pentafunctional AROM polypeptide: HCAG_06699.
4. 3-Dehydroshikimate => Shikimate. Shikimate + NADP+ <=> 3-Dehydroshikimate + NADPH + H+ (R02413, EC 1.1.1.25). Catalysed by pentafunctional AROM polypeptide: HCAG_06699.
5. Shikimate => Shikimate 3-phosphate. ATP + Shikimate <=> ADP + Shikimate 3-phosphate (R02412, EC 2.7.1.71). Catalysed by pentafunctional AROM polypeptide: HCAG_06699.
6. Shikimate 3-phosphate => 5-O-(1-Carboxyvinyl)-3-phosphoshikimate. Phosphoenolpyruvate + Shikimate 3-phosphate <=> Orthophosphate + 5-O-(1-Carboxyvinyl)-3-phosphoshikimate (R03460, EC 2.5.1.19). Catalysed by pentafunctional AROM polypeptide: HCAG_06699.
7. 5-O-(1-Carboxyvinyl)-3-phosphoshikimate => Chorismate. 5-O-(1-Carboxyvinyl)-3-phosphoshikimate <=> Chorismate + Orthophosphate (R01714, EC 4.2.3.5). Catalysed by chorismate synthase: HCAG_05546.

Reaction sequence 4
1. Chorismate => Anthranilate. Chorismate + Ammonia <=> Anthranilate + Pyruvate + H2O (R00985, EC 4.1.3.27). Catalysed by anthranilate synthase component I: HCAG_05224; anthranilate synthase / indole-3-glycerol phosphate synthase / phosphoribosylanthranilate isomerase: HCAG_00748. Alternatively: Chorismate + L-Glutamine <=> Anthranilate + Pyruvate + L-Glutamate (R00986, EC 4.1.3.27). Catalysed by anthranilate synthase component I: HCAG_05224; anthranilate synthase / indole-3-glycerol phosphate synthase / phosphoribosylanthranilate isomerase: HCAG_00748.
2. Anthranilate => N-(5-Phospho-D-ribosyl)anthranilate. N-(5-Phospho-D-ribosyl)anthranilate + Diphosphate <=> Anthranilate + 5-Phospho-alpha-D-ribose 1-diphosphate (R01073, EC 2.4.2.18). Catalysed by anthranilate phosphoribosyltransferase: HCAG_01497.
3. N-(5-Phospho-D-ribosyl)anthranilate <=> 1-(2-Carboxyphenylamino)-1-deoxy-D-ribulose 5-phosphate (R03509, EC 5.3.1.24). Catalysed by anthranilate synthase / indole-3-glycerol phosphate synthase / phosphoribosylanthranilate isomerase: HCAG_00748.
4. 1-(2-Carboxyphenylamino)-1-deoxy-D-ribulose 5-phosphate => Indoleglycerol phosphate. 1-(2-Carboxyphenylamino)-1-deoxy-D-ribulose 5-phosphate <=> Indoleglycerol phosphate + CO2 + H2O (R03508, EC 4.1.1.48). Catalysed by anthranilate synthase / indole-3-glycerol phosphate synthase / phosphoribosylanthranilate isomerase: HCAG_00748.
5. Indoleglycerol phosphate => L-Tryptophan. L-Serine + Indoleglycerol phosphate <=> L-Tryptophan + D-Glyceraldehyde 3-phosphate + H2O (R02722, EC 4.2.1.20). Catalysed by tryptophan synthase: HCAG_05953.

Reaction sequence 5
1. D-Fructose 6-phosphate + D-Glyceraldehyde 3-phosphate <=> D-Erythrose 4-phosphate + D-Xylulose 5-phosphate (R01067, EC 2.2.1.1). Catalysed by transketolase: HCAG_05000.
2. D-Erythrose 4-phosphate + D-Fructose 6-phosphate <=> Sedoheptulose 7-phosphate + D-Glyceraldehyde 3-phosphate. Sedoheptulose 7-phosphate + D-Glyceraldehyde 3-phosphate <=> D-Erythrose 4-phosphate + D-Fructose 6-phosphate (R08575, EC 2.2.1.2). Catalysed by transaldolase: HCAG_00638.
3. Sedoheptulose 7-phosphate + D-Glyceraldehyde 3-phosphate <=> D-Ribose 5-phosphate + D-Xylulose 5-phosphate (R01641, EC 2.2.1.1). Catalysed by transketolase: HCAG_05000.
4. D-Xylulose 5-phosphate <=> D-Ribulose 5-phosphate. D-Ribulose 5-phosphate <=> D-Xylulose 5-phosphate (R01529, EC 5.1.3.1). Catalysed by ribulose-phosphate 3-epimerase: HCAG_08275.
5. D-Ribulose 5-phosphate <=> D-Ribose 5-phosphate. D-Ribose 5-phosphate <=> D-Ribulose 5-phosphate (R01056, EC 5.3.1.6). Catalysed by ribose 5-phosphate isomerase A: HCAG_04939.

Reaction sequence 6
1. Oxaloacetate + Acetyl-CoA => Citrate. Citrate + CoA <=> Acetyl-CoA + H2O + Oxaloacetate (R00351, EC 2.3.3.1). Catalysed by citrate synthase: HCAG_06981.
2. Citrate => Isocitrate. Citrate <=> cis-Aconitate + H2O (R01325, EC 4.2.1.3). Catalysed by aconitate hydratase: HCAG_05266. Then: Isocitrate <=> cis-Aconitate + H2O (R01900, EC 4.2.1.3). Catalysed by aconitate hydratase: HCAG_05266. Alternatively: Citrate <=> Isocitrate (R01324, EC 4.2.1.3). Catalysed by aconitate hydratase: HCAG_05266.
3. Isocitrate => 2-Oxoglutarate. Isocitrate + NADP+ <=> Oxalosuccinate + NADPH + H+ (R01899, EC 1.1.1.42). Catalysed by isocitrate dehydrogenase: HCAG_04358. Then: Oxalosuccinate <=> 2-Oxoglutarate + CO2 (R00268, EC 1.1.1.42). Catalysed by isocitrate dehydrogenase: HCAG_04358. Alternatively: Isocitrate + NADP+ <=> 2-Oxoglutarate + CO2 + NADPH + H+ (R00267, EC 1.1.1.42). Catalysed by isocitrate dehydrogenase: HCAG_04358. Alternatively: Isocitrate + NAD+ <=> 2-Oxoglutarate + CO2 + NADH + H+ (R00709, EC 1.1.1.41). Catalysed by isocitrate dehydrogenase (NAD+): HCAG_04093.

Reaction sequence 7
1. 3-Phospho-D-glycerate <=> 3-Phosphonooxypyruvate. 3-Phospho-D-glycerate + NAD+ <=> 3-Phosphonooxypyruvate + NADH + H+ (R01513, EC 1.1.1.95). Catalysed by D-3-phosphoglycerate dehydrogenase / 2-oxoglutarate reductase: HCAG_03111, HCAG_09020.
2. 3-Phosphonooxypyruvate <=> O-Phospho-L-serine. O-Phospho-L-serine + 2-Oxoglutarate <=> 3-Phosphonooxypyruvate + L-Glutamate (R04173, EC 2.6.1.52). Catalysed by phosphoserine aminotransferase: HCAG_06856.
3. O-Phospho-L-serine => L-Serine. O-Phospho-L-serine + H2O <=> L-Serine + Orthophosphate (R00582, EC 3.1.3.3). Catalysed by phosphoserine phosphatase: HCAG_02122.

Reaction sequence 8
1. Chorismate <=> Prephenate (R01715, EC 5.4.99.5). Catalysed by chorismate mutase: HCAG_00290.
2. Prephenate => Phenylpyruvate. Prephenate <=> Phenylpyruvate + H2O + CO2 (R01373, EC 4.2.1.51). Catalysed by prephenate dehydratase: HCAG_03050.
3. Phenylpyruvate => L-Phenylalanine. L-Phenylalanine + 2-Oxoglutarate <=> Phenylpyruvate + L-Glutamate (R00694, EC 2.6.1.1, 2.6.1.5, 2.6.1.57, 2.6.1.9). Catalysed by histidinol-phosphate aminotransferase: HCAG_06729; aromatic amino acid aminotransferase I / 2-aminoadipate transaminase: HCAG_04617; aspartate aminotransferase, cytoplasmic: HCAG_03751, HCAG_08678; aspartate aminotransferase, mitochondrial: HCAG_06102.

Reaction sequence 9
1. Chorismate => Prephenate. Reaction R01715 (HCAG_00290), as in step 1 of reaction sequence 8.
2. Prephenate => 3-(4-Hydroxyphenyl)pyruvate. Prephenate + NADP+ <=> 3-(4-Hydroxyphenyl)pyruvate + CO2 + NADPH + H+ (R01730, EC 1.3.1.13). Catalysed by prephenate dehydrogenase (NADP+): HCAG_08076.
3. 3-(4-Hydroxyphenyl)pyruvate => L-Tyrosine. L-Tyrosine + 2-Oxoglutarate <=> 3-(4-Hydroxyphenyl)pyruvate + L-Glutamate (R00734, EC 2.6.1.1, 2.6.1.5, 2.6.1.57, 2.6.1.9). Catalysed by histidinol-phosphate aminotransferase: HCAG_06729; aromatic amino acid aminotransferase I / 2-aminoadipate transaminase: HCAG_04617; aspartate aminotransferase, cytoplasmic: HCAG_03751, HCAG_08678; aspartate aminotransferase, mitochondrial: HCAG_06102.

Reaction sequence 10
1. L-Glutamate => L-Glutamyl 5-phosphate. ATP + L-Glutamate <=> ADP + L-Glutamyl 5-phosphate (R00239, EC 2.7.2.11). Catalysed by glutamate 5-kinase: HCAG_07435.
2. L-Glutamyl 5-phosphate => L-Glutamate 5-semialdehyde. L-Glutamate 5-semialdehyde + Orthophosphate + NADP+ <=> L-Glutamyl 5-phosphate + NADPH + H+ (R03313, EC 1.2.1.41). Catalysed by glutamate-5-semialdehyde dehydrogenase: HCAG_07464.
3. L-Glutamate 5-semialdehyde => (S)-1-Pyrroline-5-carboxylate. L-Glutamate 5-semialdehyde <=> (S)-1-Pyrroline-5-carboxylate + H2O (R03314). Non-enzymatic.
4. (S)-1-Pyrroline-5-carboxylate => L-Proline. L-Proline + NADP+ <=> (S)-1-Pyrroline-5-carboxylate + NADPH + H+ (R01251, EC 1.5.1.2). Catalysed by pyrroline-5-carboxylate reductase: HCAG_03900.

Reaction sequence 11
1. Carbamoyl phosphate + L-Ornithine => L-Citrulline. Carbamoyl phosphate + L-Ornithine <=> Orthophosphate + L-Citrulline (R01398, EC 2.1.3.3). Catalysed by ornithine carbamoyltransferase: HCAG_05587.
2. L-Citrulline + L-Aspartate => N-(L-Arginino)succinate. ATP + L-Citrulline + L-Aspartate <=> AMP + Diphosphate + N-(L-Arginino)succinate (R01954, EC 6.3.4.5). Catalysed by argininosuccinate synthase: HCAG_06683.
3. N-(L-Arginino)succinate => L-Arginine + Fumarate. N-(L-Arginino)succinate <=> Fumarate + L-Arginine (R01086, EC 4.3.2.1). Catalysed by argininosuccinate lyase: HCAG_07805.

Reaction sequence 12
1. L-Serine + L-Homocysteine => L-Cystathionine. L-Serine + L-Homocysteine <=> L-Cystathionine + H2O (R01290, EC 4.2.1.22). Catalysed by cystathionine beta-synthase: HCAG_07434.
2. L-Cystathionine => L-Cysteine. L-Cystathionine + H2O <=> L-Cysteine + Ammonia + 2-Oxobutanoate (R01001, EC 4.4.1.1). Catalysed by cystathionine gamma-lyase: HCAG_02710.

Reaction sequence 13 (genes listed for only part of it)
1. 5-Phospho-alpha-D-ribose 1-diphosphate => 1-(5-Phospho-D-ribosyl)-ATP. 1-(5-Phospho-D-ribosyl)-ATP + Diphosphate <=> ATP + 5-Phospho-alpha-D-ribose 1-diphosphate (R01071, EC 2.4.2.17). Catalysed by ATP phosphoribosyltransferase: HCAG_06360.
2. 1-(5-Phospho-D-ribosyl)-ATP => Phosphoribosyl-AMP. 1-(5-Phospho-D-ribosyl)-ATP + H2O <=> Phosphoribosyl-AMP + Diphosphate (R04035, EC 3.6.1.31). Catalysed by phosphoribosyl-ATP pyrophosphohydrolase / phosphoribosyl-AMP cyclohydrolase / histidinol dehydrogenase: HCAG_02357.
3. Phosphoribosyl-AMP => 5-(5-Phospho-D-ribosylaminoformimino)-1-(5-phosphoribosyl)-imidazole-4-carboxamide. Phosphoribosyl-AMP + H2O <=> 5-(5-Phospho-D-ribosylaminoformimino)-1-(5-phosphoribosyl)-imidazole-4-carboxamide (R04037, EC 3.5.4.19). Catalysed by phosphoribosyl-ATP pyrophosphohydrolase / phosphoribosyl-AMP cyclohydrolase / histidinol dehydrogenase: HCAG_02357.
4. 5-(5-Phospho-D-ribosylaminoformimino)-1-(5-phosphoribosyl)-imidazole-4-carboxamide <=> N-(5'-Phospho-D-1'-ribulosylformimino)-5-amino-1-(5''-phospho-D-ribosyl)-4-imidazolecarboxamide (R04640, EC 5.3.1.16). Catalysed by phosphoribosylformimino-5-aminoimidazole carboxamide ribotide isomerase: HCAG_08550.
5. N-(5'-Phospho-D-1'-ribulosylformimino)-5-amino-1-(5''-phospho-D-ribosyl)-4-imidazolecarboxamide => D-erythro-1-(Imidazol-4-yl)glycerol 3-phosphate. N-(5'-Phospho-D-1'-ribulosylformimino)-5-amino-1-(5''-phospho-D-ribosyl)-4-imidazolecarboxamide + L-Glutamine <=> D-erythro-1-(Imidazol-4-yl)glycerol 3-phosphate + 1-(5'-Phosphoribosyl)-5-amino-4-imidazolecarboxamide + L-Glutamate (R04558, EC 4.3.2.10). Catalysed by imidazole glycerol-phosphate synthase: HCAG_02035.
6. D-erythro-1-(Imidazol-4-yl)glycerol 3-phosphate => 3-(Imidazol-4-yl)-2-oxopropyl phosphate. Reaction R03457. No gene is listed for this step.
7. 3-(Imidazol-4-yl)-2-oxopropyl phosphate => L-Histidinol phosphate. L-Histidinol phosphate + 2-Oxoglutarate <=> 3-(Imidazol-4-yl)-2-oxopropyl phosphate + L-Glutamate (R03243, EC 2.6.1.9). Catalysed by histidinol-phosphate aminotransferase: HCAG_06729.
8. L-Histidinol phosphate => L-Histidinol. L-Histidinol phosphate + H2O <=> L-Histidinol + Orthophosphate (R03013, EC 3.1.3.15). Catalysed by histidinol-phosphatase (PHP family): HCAG_08023.
9. L-Histidinol => L-Histidinal. L-Histidinol + NAD+ <=> L-Histidinal + NADH + H+ (R03012, EC 1.1.1.23). Catalysed by phosphoribosyl-ATP pyrophosphohydrolase / phosphoribosyl-AMP cyclohydrolase / histidinol dehydrogenase: HCAG_02357.
10. L-Histidinal => L-Histidine. L-Histidinal + H2O + NAD+ <=> L-Histidine + NADH + H+ (R01163, EC 1.1.1.23). Catalysed by phosphoribosyl-ATP pyrophosphohydrolase / phosphoribosyl-AMP cyclohydrolase / histidinol dehydrogenase: HCAG_02357.

Reaction sequence 14
1. L-Glutamate => N-Acetyl-L-glutamate. Acetyl-CoA + L-Glutamate <=> CoA + N-Acetyl-L-glutamate (R00259, EC 2.3.1.1). Catalysed by amino-acid N-acetyltransferase: HCAG_07135; glutamate N-acetyltransferase / amino-acid N-acetyltransferase: HCAG_02997.
2. N-Acetyl-L-glutamate => N-Acetyl-L-glutamate 5-phosphate. ATP + N-Acetyl-L-glutamate <=> ADP + N-Acetyl-L-glutamate 5-phosphate (R02649, EC 2.7.2.8). Catalysed by N-acetyl-gamma-glutamyl-phosphate reductase / acetylglutamate kinase: HCAG_05073.
3. N-Acetyl-L-glutamate 5-phosphate => N-Acetyl-L-glutamate 5-semialdehyde. N-Acetyl-L-glutamate 5-semialdehyde + Orthophosphate + NADP+ <=> N-Acetyl-L-glutamate 5-phosphate + NADPH + H+ (R03443, EC 1.2.1.38). Catalysed by N-acetyl-gamma-glutamyl-phosphate reductase / acetylglutamate kinase: HCAG_05073.
4. N-Acetyl-L-glutamate 5-semialdehyde => N-Acetylornithine. N-Acetylornithine + 2-Oxoglutarate <=> N-Acetyl-L-glutamate 5-semialdehyde + L-Glutamate (R02283, EC 2.6.1.11). Catalysed by acetylornithine aminotransferase: HCAG_03801.
5. N-Acetylornithine => L-Ornithine. N-Acetylornithine + H2O <=> Acetate + L-Ornithine (R00669, EC 3.5.1.16). Catalysed by acetylornithine deacetylase: HCAG_04183. Alternatively: N-Acetylornithine + L-Glutamate <=> L-Ornithine + N-Acetyl-L-glutamate (R02282, EC 2.3.1.35). Catalysed by glutamate N-acetyltransferase / amino-acid N-acetyltransferase: HCAG_02997.

Reaction sequence 15 (genes listed for only part of it)
1. 2-Oxoglutarate + Acetyl-CoA => (R)-2-Hydroxybutane-1,2,4-tricarboxylate. Acetyl-CoA + H2O + 2-Oxoglutarate <=> (R)-2-Hydroxybutane-1,2,4-tricarboxylate + CoA (R00271, EC 2.3.3.14). Catalysed by homocitrate synthase: HCAG_06098.
2. (R)-2-Hydroxybutane-1,2,4-tricarboxylate => (Z)-But-1-ene-1,2,4-tricarboxylate. Reaction R03444. No gene is listed for this step.
3. (Z)-But-1-ene-1,2,4-tricarboxylate => Homoisocitrate. Homoisocitrate <=> (Z)-But-1-ene-1,2,4-tricarboxylate + H2O (R04371, EC 4.2.1.36). Catalysed by homoaconitate hydratase: HCAG_06854.
4. Homoisocitrate => 2-Oxoadipate. Homoisocitrate + NAD+ <=> 2-Oxoadipate + CO2 + NADH + H+ (R01934, EC 1.1.1.87). Catalysed by homoisocitrate dehydrogenase: HCAG_07785.
5. 2-Oxoadipate <=> L-2-Aminoadipate. L-2-Aminoadipate + 2-Oxoglutarate <=> 2-Oxoadipate + L-Glutamate (R01939, EC 2.6.1.39). Catalysed by aromatic amino acid aminotransferase I / 2-aminoadipate transaminase: HCAG_04617.
6. L-2-Aminoadipate => L-2-Aminoadipate adenylate. L-2-Aminoadipate + ATP <=> L-2-Aminoadipate adenylate + Diphosphate (R03098, EC 1.2.1.95). Catalysed by L-2-aminoadipate reductase: HCAG_09107.
7. L-2-Aminoadipate adenylate => alpha-Aminoadipoyl-S-acyl enzyme. L-2-Aminoadipate adenylate + Holo-Lys2 <=> alpha-Aminoadipoyl-S-acyl enzyme + AMP (R04863, EC 1.2.1.95). Catalysed by L-2-aminoadipate reductase: HCAG_09107.
8. alpha-Aminoadipoyl-S-acyl enzyme => L-2-Aminoadipate 6-semialdehyde. alpha-Aminoadipoyl-S-acyl enzyme + NADPH + H+ <=> L-2-Aminoadipate 6-semialdehyde + Holo-Lys2 + NADP+ (R04390, EC 1.2.1.95). Catalysed by L-2-aminoadipate reductase: HCAG_09107.
9. L-2-Aminoadipate 6-semialdehyde => N6-(L-1,3-Dicarboxypropyl)-L-lysine. N6-(L-1,3-Dicarboxypropyl)-L-lysine + NADP+ + H2O <=> L-Glutamate + L-2-Aminoadipate 6-semialdehyde + NADPH + H+ (R02315, EC 1.5.1.10). Catalysed by saccharopine dehydrogenase (NADP+, L-glutamate forming): HCAG_01575.
10. N6-(L-1,3-Dicarboxypropyl)-L-lysine => L-Lysine. N6-(L-1,3-Dicarboxypropyl)-L-lysine + NAD+ + H2O <=> L-Lysine + 2-Oxoglutarate + NADH + H+ (R00715, EC 1.5.1.7). Catalysed by saccharopine dehydrogenase (NAD+, L-lysine forming): HCAG_01145.

Reaction sequence 16 (genes listed for only part of it)
1. Glycerone phosphate <=> D-Glyceraldehyde 3-phosphate. Reaction R01015. No gene is listed for this step.
2. D-Glyceraldehyde 3-phosphate <=> 3-Phospho-D-glyceroyl phosphate. D-Glyceraldehyde 3-phosphate + Orthophosphate + NAD+ <=> 3-Phospho-D-glyceroyl phosphate + NADH + H+ (R01061, EC 1.2.1.12). Catalysed by glyceraldehyde 3-phosphate dehydrogenase (phosphorylating): HCAG_04910.
3. 3-Phospho-D-glyceroyl phosphate <=> 3-Phospho-D-glycerate. ATP + 3-Phospho-D-glycerate <=> ADP + 3-Phospho-D-glyceroyl phosphate (R01512, EC 2.7.2.3). Catalysed by phosphoglycerate kinase: HCAG_03385.
4. 3-Phospho-D-glycerate <=> 2-Phospho-D-glycerate. 2-Phospho-D-glycerate <=> 3-Phospho-D-glycerate (R01518, EC 5.4.2.12). Catalysed by 2,3-bisphosphoglycerate-independent phosphoglycerate mutase: HCAG_05409.
5. 2-Phospho-D-glycerate <=> Phosphoenolpyruvate. Reaction R00658. No gene is listed for this step.
6. Phosphoenolpyruvate => Pyruvate. ATP + Pyruvate <=> ADP + Phosphoenolpyruvate (R00200, EC 2.7.1.40). Catalysed by pyruvate kinase: HCAG_07781.

Reaction sequence 17 (genes listed for only part of it)
1. D-Ribulose 5-phosphate + Formaldehyde <=> D-arabino-Hex-3-ulose 6-phosphate. Reaction R05338. No gene is listed for this step.
2. D-arabino-Hex-3-ulose 6-phosphate <=> D-Fructose 6-phosphate. Reaction R05339. No gene is listed for this step.
3. D-Fructose 6-phosphate <=> D-Fructose 1,6-bisphosphate. ATP + D-Fructose 6-phosphate <=> ADP + D-Fructose 1,6-bisphosphate (R00756, EC 2.7.1.11). Catalysed by 6-phosphofructokinase 1: HCAG_07552.
4. D-Fructose 1,6-bisphosphate <=> D-Glyceraldehyde 3-phosphate. D-Fructose 1,6-bisphosphate <=> Glycerone phosphate + D-Glyceraldehyde 3-phosphate (R01068, EC 4.1.2.13). Catalysed by fructose-bisphosphate aldolase, class II: HCAG_00010.

Further reactions
- N-Acetyl-L-citrulline => L-Citrulline. N-Acetyl-L-citrulline + H2O <=> Acetate + L-Citrulline (R09107, EC 3.5.1.16). Catalysed by acetylornithine deacetylase: HCAG_04183.
- L-Threonine => 2-Oxobutanoate. L-Threonine <=> 2-Oxobutanoate + Ammonia (R00996, EC 4.3.1.19). Catalysed by threonine dehydratase: HCAG_06253, HCAG_08889; L-serine/L-threonine ammonia-lyase: HCAG_04242.
- L-Methionine => S-Adenosyl-L-methionine. Orthophosphate + Diphosphate + S-Adenosyl-L-methionine <=> ATP + L-Methionine + H2O (R00177, EC 2.5.1.6). Catalysed by S-adenosylmethionine synthetase: HCAG_00397, HCAG_03428.
- L-Arginine => L-Ornithine + Urea. L-Arginine + H2O <=> L-Ornithine + Urea (R00551, EC 3.5.3.1). Catalysed by arginase: HCAG_00035.
- O-Phospho-L-homoserine => L-Threonine. O-Phospho-L-homoserine + H2O <=> L-Threonine + Orthophosphate (R01466, EC 4.2.3.1). Catalysed by threonine synthase: HCAG_00793.
- D-erythro-3-Methylmalate => 2-Oxobutanoate. 2-Oxobutanoate + CO2 + NADH + H+ <=> D-erythro-3-Methylmalate + NAD+ (R00994, EC 1.1.1.85). Catalysed by 3-isopropylmalate dehydrogenase: HCAG_02260, HCAG_07634.
- L-Arogenate => L-Phenylalanine. L-Arogenate <=> L-Phenylalanine + H2O + CO2 (R00691, EC 4.2.1.51). Catalysed by prephenate dehydratase: HCAG_03050.
- O-Acetyl-L-serine + Hydrogen sulfide => L-Cysteine. O-Acetyl-L-serine + Hydrogen sulfide <=> L-Cysteine + Acetate (R00897, EC 2.5.1.47). Catalysed by cysteine synthase: HCAG_00386, HCAG_02799; O-acetylhomoserine/O-acetylserine sulfhydrylase: HCAG_07004.
- D-Ribose 5-phosphate => 5-Phospho-alpha-D-ribose 1-diphosphate. ATP + D-Ribose 5-phosphate <=> AMP + 5-Phospho-alpha-D-ribose 1-diphosphate (R01049, EC 2.7.6.1). Catalysed by ribose-phosphate pyrophosphokinase: HCAG_01667, HCAG_03976, HCAG_06816.
- Pyruvate => Oxaloacetate. ATP + Pyruvate + HCO3- <=> ADP + Orthophosphate + Oxaloacetate (R00344, EC 6.4.1.1). Catalysed by pyruvate carboxylase: HCAG_04227.
- alpha-Isopropylmalate => (2R,3S)-3-Isopropylmalate. (2R,3S)-3-Isopropylmalate <=> alpha-Isopropylmalate (R10170, EC 4.2.1.33). Catalysed by 3-isopropylmalate dehydratase: HCAG_07104.
- (2R,3S)-3-Isopropylmalate => 4-Methyl-2-oxopentanoate. (2R,3S)-3-Isopropylmalate + NAD+ <=> 4-Methyl-2-oxopentanoate + CO2 + NADH + H+ (R10052, EC 1.1.1.85). Catalysed by 3-isopropylmalate dehydrogenase: HCAG_02260, HCAG_07634.
- L-Aspartate <=> Oxaloacetate. L-Aspartate + 2-Oxoglutarate <=> Oxaloacetate + L-Glutamate (R00355, EC 2.6.1.1). Catalysed by aspartate aminotransferase, cytoplasmic: HCAG_03751, HCAG_08678; aspartate aminotransferase, mitochondrial: HCAG_06102.
- L-Aspartate => L-Asparagine. ATP + L-Aspartate + L-Glutamine + H2O <=> AMP + Diphosphate + L-Asparagine + L-Glutamate (R00578, EC 6.3.5.4). Catalysed by asparagine synthase (glutamine-hydrolysing): HCAG_03447.
- L-Glutamate => L-Glutamine. ATP + L-Glutamate + Ammonia <=> ADP + Orthophosphate + L-Glutamine (R00253, EC 6.3.1.2). Catalysed by glutamine synthetase: HCAG_05070, HCAG_07028.
- L-Threonine <=> Glycine. L-Threonine <=> Glycine + Acetaldehyde (R00751, EC 4.1.2.48). Catalysed by threonine aldolase: HCAG_04514, HCAG_07205, HCAG_08470.
- Glycine <=> L-Serine. 5,10-Methylenetetrahydrofolate + Glycine + H2O <=> Tetrahydrofolate + L-Serine (R00945, EC 2.1.2.1). Catalysed by glycine hydroxymethyltransferase: HCAG_05408, HCAG_07418.
- L-Serine => Pyruvate. L-Serine <=> Pyruvate + Ammonia (R00220, EC 4.3.1.17, 4.3.1.19). Catalysed by threonine dehydratase: HCAG_06253, HCAG_08889; L-serine/L-threonine ammonia-lyase: HCAG_04242.
- L-2-Aminoadipate => L-2-Aminoadipate 6-semialdehyde. L-2-Aminoadipate 6-semialdehyde + NADP+ + AMP + Diphosphate <=> L-2-Aminoadipate + NADPH + H+ + ATP (R11679, EC 1.2.1.95). Catalysed by L-2-aminoadipate reductase: HCAG_09107.
- 2-Oxoglutarate <=> L-Glutamate. L-Alanine + 2-Oxoglutarate <=> Pyruvate + L-Glutamate (R00258, EC 2.6.1.2). Catalysed by alanine transaminase: HCAG_05679.
- (S)-1-Pyrroline-5-carboxylate => L-Proline. L-Proline + NAD+ <=> (S)-1-Pyrroline-5-carboxylate + NADH + H+ (R01248, EC 1.5.1.2). Catalysed by pyrroline-5-carboxylate reductase: HCAG_03900.
- O-Phospho-L-serine => L-Cysteine. O-Phospho-L-serine + Hydrogen sulfide <=> L-Cysteine + Orthophosphate (R07274, EC 2.5.1.47). Catalysed by cysteine synthase: HCAG_00386, HCAG_02799.
- L-Histidinol => L-Histidine. L-Histidinol + 2 NAD+ + H2O <=> L-Histidine + 2 NADH + 2 H+ (R01158, EC 1.1.1.23). Catalysed by phosphoribosyl-ATP pyrophosphohydrolase / phosphoribosyl-AMP cyclohydrolase / histidinol dehydrogenase: HCAG_02357.
- L-Leucine <=> 4-Methyl-2-oxopentanoate. L-Leucine + 2-Oxoglutarate <=> 4-Methyl-2-oxopentanoate + L-Glutamate (R01090, EC 2.6.1.42). Catalysed by branched-chain amino acid aminotransferase: HCAG_03302, HCAG_08945.

This pathway is Biosynthesis of amino acids - Histoplasma mississippiense.
KEGG pathway aje01230
Class: Pathway map

Modules complete in this genome
- Valine/isoleucine biosynthesis, pyruvate => valine / 2-oxobutanoate => isoleucine (M00019)
- Serine biosynthesis, glycerate-3P => serine (M00020)
- Shikimate pathway, phosphoenolpyruvate + erythrose-4P => chorismate (M00022)
- Tryptophan biosynthesis, chorismate => tryptophan (M00023)
- Phenylalanine biosynthesis, chorismate => phenylpyruvate => phenylalanine (M00024)
- Tyrosine biosynthesis, chorismate => HPP => tyrosine (M00025)
- Cysteine biosynthesis, homocysteine + serine => cysteine (M00338)
- Citrate cycle, first carbon oxidation, oxaloacetate => 2-oxoglutarate (M00010)
- PRPP biosynthesis, ribose-5P => PRPP (M00005)
- Pentose phosphate pathway, non-oxidative phase, fructose-6P => ribose-5P (M00007)
- Proline biosynthesis, glutamate => proline (M00015)
- Methionine biosynthesis, aspartate => homoserine => methionine (M00017)
- Isoleucine biosynthesis, threonine => 2-oxobutanoate => isoleucine (M00570)
- Arginine biosynthesis, ornithine => arginine (M00844)
